Organism: Mitsuokella multacida
Category: Metabolite Pathway / Metabolic
Propagated by homology from SMP0653543

Description
The metabolism of 1-Acyl-sn-glycero-3-phosphoethanolamine compounds represents a tightly coordinated sequence of biosynthetic and degradative processes that connect lipid metabolism with central carbon pathways such as glycolysis. The pathway typically begins with the formation of glycerol 3-phosphate, generated through the NADPH-dependent reduction of dihydroxyacetone phosphate (DHAP) by glycerol-3-phosphate dehydrogenase, linking the lipid pathway to glycolytic intermediates. This glycerol 3-phosphate then serves as a foundational scaffold for phospholipid biosynthesis. In the first acylation step, glycerol-3-phosphate acyltransferase transfers an acyl group from a corresponding acyl-CoA (such as lauroyl-, myristoyl-, or palmitoyl-CoA) to the sn-1 position, producing a lysophosphatidic acid (LysoPA) species. A second acyl chain, typically unsaturated, is added at the sn-2 position by 1-acylglycerol-3-phosphate O-acyltransferase, forming a fully acylated phosphatidic acid (PA). This PA is then activated by CDP-diglyceride synthetase using cytidine triphosphate (CTP) to yield CDP-diacylglycerol (CDP-DG), a key intermediate in the biosynthesis of phospholipids. Through the action of phosphatidylserine synthase, L-serine is incorporated to form phosphatidylserine (PS), which is subsequently decarboxylated by phosphatidylserine decarboxylase to produce phosphatidylethanolamine (PE). This PE can then undergo N-acylation of its ethanolamine headgroup, catalyzed by phospholipase A1, which transfers an additional acyl group (often saturated) from an acyl-CoA to form 1-Acyl-sn-glycero-3-phosphoethanolamine (N-acyl-PE). At this point, the N-acyl-PE molecule may function as a membrane-associated signaling or structural lipid. However, it can also be routed back into central metabolism. Glycerophosphoryl diester phosphodiesterase hydrolyzes the compound to yield 1-acyl-sn-glycerol 3-phosphate, ethanolamine, and a proton. The liberated ethanolamine is further catabolized by ethanolamine ammonia-lyase, which converts it into acetaldehyde and ammonia. Acetaldehyde is then oxidized by acetaldehyde dehydrogenase in the presence of NAD⁺ and Coenzyme A to form acetyl-CoA, a core metabolic intermediate that feeds directly into the TCA cycle or glycolysis via the acetyl-CoA.

Pathway: 2-Acyl-sn-glycero-3-phosphoglycerol (N-C18:1) metabolism (SMP0686021)